One subsystem of Path2Models BMID000000141886, a genome-scale metabolic model of Streptosporangium roseum (strain ATCC 12428 / DSM 43021 / JCM 3005 / NI 9100): 4 reactions and 13 genes.
The model assigns no subsystems; reactions are grouped by the KEGG pathway of their KEGG reaction, so a group may be only a fragment of its pathway. Arrows are two-way because the pipeline did not curate directions.

reaction | equation | compartment | EC | gene rule | PMID
(3S)-3-hydroxyacyl-CoA hydro-lyase | H2O + 2,3-didehydroadipoyl-CoA <=> 3-hydroxyadipyl-CoA | intracellular | 4.2.1.17 | Sros_0998 or Sros_1480 or Sros_2065 or Sros_2337 or Sros_3993 or Sros_8352 | -
(S)-3-hydroxyacyl-CoA:NAD+ oxidoreductase | H(+) + NADH(2-) + 3-oxoadipyl-CoA(5-) <=> 3-hydroxyadipyl-CoA + NAD(+) | intracellular | 1.1.1.157, 1.1.1.35 | Sros_1689 or Sros_5041 or MetaCyc_GI0V_1008_MONOMER or MetaCyc_GI0V_5071_MONOMER or MetaCyc_GI0V_6775_MONOMER | -
6-oxohexanoate:NADP oxidoreductase | H2O + NADP(+) + 6-oxohexanoate <=> 2 H(+) + adipate(2-) + NADPH | intracellular | 1.2.1.4, 1.2.1.63 | Sros_1486 | -
epsilon-Caprolactone lactonohydrolase | H2O + hexano-6-lactone <=> H(+) + 6-hydroxyhexanoate | intracellular | 3.1.1.-, 3.1.1.17 | Sros_9336 | -

Genes: Sros_0998, Sros_1480, Sros_2065, Sros_2337, Sros_3993, Sros_8352, Sros_1689, Sros_5041, MetaCyc_GI0V_1008_MONOMER, MetaCyc_GI0V_5071_MONOMER, MetaCyc_GI0V_6775_MONOMER, Sros_1486, Sros_9336

Subsystem: Caprolactam degradation